Pentose phosphate pathway in an organism or community that the file does not name
Subsystem of iCEL1314 (WalhoutLab/eFPA), a genome-scale metabolic model of an organism or community that the file does not name. It holds 15 reactions and 13 genes.

- beta-D-glucose 6-phosphate + NADP+ <-> H+ + NADPH + 6-phospho-D-glucono-1,5-lactone in the cytosol. RC02736 (EC 1.1.1.49), encoded by gspd-1.
- H2O + 6-phospho-D-glucono-1,5-lactone -> H+ + 6-Phospho-D-gluconate in the cytosol. RC02035 (EC 3.1.1.31), encoded by Y57G11C.3.
- NADP+ + 6-Phospho-D-gluconate -> CO2 + NADPH + D-Ribulose 5-phosphate in the cytosol. RC01528 (EC 1.1.1.44), encoded by T25B9.9.
- D-Ribulose 5-phosphate <-> D-Xylulose 5-phosphate in the cytosol. RC01529 (EC 5.1.3.1), encoded by F08F8.7.
- Glyceraldehyde 3-phosphate + Sedoheptulose 7-phosphate <-> D-Xylulose 5-phosphate + alpha-D-Ribose 5-phosphate in the cytosol. RC01641 (EC 2.2.1.1), encoded by tkt-1.
- alpha-D-Ribose 5-phosphate <-> D-Ribulose 5-phosphate in the cytosol. RC01056 (EC 5.3.1.6), encoded by rpia-1.
- ATP + alpha-D-Ribose 5-phosphate <-> H+ + AMP + 5-Phospho-alpha-D-ribose 1-diphosphate in the cytosol. RC01049 (EC 2.7.6.1), encoded by R151.2.
- alpha-D-Ribose 1-phosphate <-> alpha-D-Ribose 5-phosphate in the cytosol. RC01057 (EC 5.4.2.2, 5.4.2.7), encoded by R05F9.6 or Y43F4B.5.
- D-Fructose 6-phosphate + Glyceraldehyde 3-phosphate <-> D-Xylulose 5-phosphate + D-Erythrose 4-phosphate in the cytosol. RC01830 (EC 2.2.1.1), encoded by tkt-1.
- Glyceraldehyde 3-phosphate + Sedoheptulose 7-phosphate <-> D-Fructose 6-phosphate + D-Erythrose 4-phosphate in the cytosol. RC01827 (EC 2.2.1.2), encoded by tald-1.
- ATP + D-Gluconate -> ADP + H+ + 6-Phospho-D-gluconate in the cytosol. RC01737 (EC 2.7.1.12), encoded by F26D11.1.
- ATP + D-Ribose -> ADP + H+ + alpha-D-Ribose 5-phosphate in the cytosol. RC01051 (EC 2.7.1.15), encoded by F07A11.5.
- ATP + Deoxyribose -> ADP + H+ + 2-Deoxy-D-ribose 5-phosphate in the cytosol. RC02750 (EC 2.7.1.15), encoded by F07A11.5.
- 2-Deoxy-D-ribose 5-phosphate <-> Glyceraldehyde 3-phosphate + Acetaldehyde in the cytosol. RC01066 (EC 4.1.2.4), encoded by F09E5.3.
- 2-Deoxy-D-ribose 1-phosphate <-> 2-Deoxy-D-ribose 5-phosphate in the cytosol. RC02749 (EC 5.4.2.7), encoded by Y43F4B.5.